One subsystem of 1736229.0 (lanl/friendlyNets), a genome-scale metabolic model of Devosia sp. Leaf64: 10 reactions and 10 genes.
The model file names no subsystems; reactions are grouped by the subsystem or pathway that their identifiers have in BiGG, VMH, KEGG or MetaCyc, so a group may be only a fragment of its pathway.

1. (R)-Glycerate:NAD+ oxidoreductase, EC 1.1.1.60
   Glycerate + NAD <=> Tartronate semialdehyde + NADH + H+  (cytosol)
   Genes: WP_244484190.1

2. hydroxypyruvate aldose-ketose-isomerase, EC 5.3.1.22
   Hydroxypyruvate <=> Tartronate semialdehyde  (cytosol)
   Genes: WP_062631419.1 or WP_062630538.1

3. (R)-Glycerate:NADP+ oxidoreductase, EC 1.1.1.60
   NADP + Glycerate <=> NADPH + H+ + Tartronate semialdehyde  (cytosol)
   Genes: WP_244484190.1

4. hydrogen-peroxide:hydrogen-peroxide oxidoreductase, EC 1.11.1.21, 1.11.1.6
   2 H2O + O2 => 2 H2O2  (cytosol)
   Genes: WP_062631747.1

5. 4-hydroxy-2-oxoglutarate glyoxylate-lyase (pyruvate-forming), EC 4.1.3.16, 4.1.3.42
   4-Hydroxy-2-oxoglutarate <=> Pyruvate + Glyoxalate  (cytosol)
   Genes: WP_061907589.1 and WP_061907589.1

6. Glycolate:NADP+ oxidoreductase, EC 1.1.1.26, 1.1.1.79
   Glycolate + NADP <=> Glyoxalate + NADPH + H+  (cytosol)
   Genes: WP_062628731.1 or WP_062628731.1

7. Glycolate:NAD+ oxidoreductase, EC 1.1.1.26, 1.1.1.29, 1.1.99.14
   NAD + Glycolate <=> NADH + Glyoxalate + H+  (cytosol)
   Genes: WP_062628731.1

8. 10-Formyltetrahydrofolate amidohydrolase, EC 3.5.1.10
   H2O + 10-Formyltetrahydrofolate => Formate + H+ + Tetrahydrofolate  (cytosol)
   Genes: WP_062630684.1

9. Formate:NAD+ oxidoreductase, EC 1.17.1.9, 1.2.1.2
   NAD + Formate => NADH + CO2  (cytosol)
   Genes: WP_062629960.1 or WP_062631734.1

10. 2-Phosphoglycolate phosphohydrolase, EC 3.1.3.18
   2-Phosphoglycolate + H2O => Phosphate + Glycolate  (cytosol)
   Genes: WP_062631256.1

Subsystem: Glyoxylate and dicarboxylate metabolism